# Cardiolipin Biosynthesis CL(i-12:0/15:0/19:0/i-24:0) (SMP0679453)

Organism: Rattus norvegicus
Category: Metabolite Pathway / Metabolic
Propagated by homology from SMP0232408

## Description
Cardiolipin (CL) is an important component of the inner mitochondrial membrane where it constitutes about 20% of the total lipid composition. It is essential for the optimal function of numerous enzymes that are involved in mitochondrial energy metabolism (Wikipedia). Cardiolipin biosynthesis occurs mainly in the mitochondria, but there also exists an alternative synthesis route for CDP-diacylglycerol that takes place in the endoplasmic reticulum. This second route may supplement this pathway. All membrane-localized enzymes are coloured dark green in the image. First, dihydroxyacetone phosphate (or glycerone phosphate) from glycolysis is used by the cytosolic enzyme glycerol-3-phosphate dehydrogenase [NAD(+)] to synthesize sn-glycerol 3-phosphate. Second, the mitochondrial outer membrane enzyme glycerol-3-phosphate acyltransferase esterifies an acyl-group to the sn-1 position of sn-glycerol 3-phosphate to form 1-acyl-sn-glycerol 3-phosphate (lysophosphatidic acid or LPA). Third, the enzyme 1-acyl-sn-glycerol-3-phosphate acyltransferase converts LPA into phosphatidic acid (PA or 1,2-diacyl-sn-glycerol 3-phosphate) by esterifying an acyl-group to the sn-2 position of the glycerol backbone. PA is then transferred to the inner mitochondrial membrane to continue cardiolipin synthesis. Fourth, magnesium-dependent phosphatidate cytidylyltransferase catalyzes the conversion of PA into CDP-diacylglycerol. Fifth, CDP-diacylglycerol--glycerol-3-phosphate 3-phosphatidyltransferase synthesizes phosphatidylglycerophosphate (PGP). Sixth, phosphatidylglycerophosphatase and protein-tyrosine phosphatase dephosphorylates PGP to form phosphatidylglycerol (PG). Last, cardiolipin synthase catalyzes the synthesis of cardiolipin by transferring a phosphatidyl group from a second CDP-diacylglycerol to PG. It requires a divalent metal cation cofactor.

## References
PMID 15057822, PMID 22673903, PMID 15489334, PMID 15632090